Path2Models BMID000000140540: Steroid biosynthesis
Organism: Alkalilimnicola ehrlichei (strain MLHE-1)
3 reactions and 3 genes.
The model assigns no subsystems; reactions are grouped by the KEGG pathway of their KEGG reaction, so a group may be only a fragment of its pathway. Arrows are two-way because the pipeline did not curate directions.

- 2 Farnesyl diphosphate <=> diphosphate(3-) + presqualene diphosphate in the intracellular. farnesyl-diphosphate:farnesyl-diphosphate farnesyltransferase (EC 2.5.1.-, 2.5.1.103, 2.5.1.21, 2.5.1.96), encoded by Mlg_2690 or MetaCyc_GHAX_935_MONOMER or MetaCyc_GHAX_2744_MONOMER.
- H(+) + presqualene diphosphate + NADPH <=> diphosphate(3-) + squalene + NADP(+) in the intracellular. presqualene-diphosphate diphosphate-lyase (reducing, squalene-forming) (EC 1.3.1.-, 1.3.1.96, 2.5.1.21), encoded by Mlg_2690 or MetaCyc_GHAX_935_MONOMER or MetaCyc_GHAX_2744_MONOMER.
- H(+) + squalene + dioxygen + NADPH <=> (S)-2,3-epoxysqualene + H2O + NADP(+) in the intracellular. squalene,NADPH:oxygen oxidoreductase (2,3-epoxidizing) (EC 1.14.13.132, 1.14.99.7), no gene assigned.

Genes: Mlg_2690, MetaCyc_GHAX_935_MONOMER, MetaCyc_GHAX_2744_MONOMER